One subsystem of The Consensus Genome-Scale Metabolic Model of Yeast (hongzhonglu/digital_cell_course), a genome-scale metabolic model of Saccharomyces cerevisiae S288C: 22 reactions and 15 genes.

1. adenosylmethionine decarboxylase, EC 4.1.1.50
   H+ + S-adenosyl-L-methionine => carbon dioxide + S-adenosylmethioninamine  (cytoplasm)
   Genes: SPE2
   Evidence: PMID 3087344

2. spermidine synthase, EC 2.5.1.16
   putrescine + S-adenosylmethioninamine => 5'-S-methyl-5'-thioadenosine + H+ + spermidine  (cytoplasm)
   Genes: SPE3

3. deoxyhypusine synthase, cytosolic/mitochondrial, EC 2.5.1.46
   H2O [cytoplasm] + spermidine [cytoplasm] + ubiquinone-6 [mitochondrion] => 4-aminobutanal [cytoplasm] + trimethylenediamine [cytoplasm] + ubiquinol-6 [mitochondrion]
   Genes: DYS1

4. spermine synthase, EC 2.5.1.22
   S-adenosylmethioninamine + spermidine => 5'-S-methyl-5'-thioadenosine + H+ + spermine  (cytoplasm)
   Genes: SPE4

5. poylamine oxidase, EC 1.5.3.17
   H2O + oxygen + spermine => 3-aminopropanal + hydrogen peroxide + spermidine  (cytoplasm)
   Genes: FMS1
   Evidence: PMID 12670477

6. spermidine acetyltransferase
   acetyl-CoA + spermidine => coenzyme A + H+ + N(1)-acetylspermidine  (cytoplasm)

7. diamine transaminase
   acetyl-CoA + spermine => coenzyme A + H+ + N(1)-acetylspermine  (cytoplasm)
   Genes: PAA1

8. Aminobutyraldehyde dehydrogenase, EC 1.2.1.5
   4-aminobutanal + H2O + NAD => gamma-aminobutyrate + 2 H+ + NADH  (mitochondrion)
   Genes: ALD4

9. L-1-pyrroline-3-hydroxy-5-carboxylate dehydrogenase, EC 1.2.1.88
   1-pyrroline-3-hydroxy-5-carboxylic acid + 2 H2O + NAD <=> erythro-4-hydroxy-L-glutamic acid + H+ + NADH  (mitochondrion)
   Genes: PUT2

10. L-4-hydroxyglutamate semialdehyde dehydrogenase, EC 1.2.1.88
   H2O + L-4-hydroxyglutamic semialdehyde + NAD <=> erythro-4-hydroxy-L-glutamic acid + 2 H+ + NADH  (mitochondrion)
   Genes: PUT2

11. L-erythro-4-hydroxyglutamate:2-oxoglutarate aminotransferase, EC 2.6.1.1
   2-oxoglutarate + erythro-4-hydroxy-L-glutamic acid => 4-hydroxy-2-oxoglutarate + L-glutamate  (mitochondrion)
   Genes: AAT1

12. L-erythro-4-hydroxyglutamate:2-oxoglutarate aminotransferase, EC 2.6.1.1
   2-oxoglutarate + erythro-4-hydroxy-L-glutamic acid => 4-hydroxy-2-oxoglutarate + L-glutamate  (cytoplasm)
   Genes: AAT2

13. glutamate 5-kinase, EC 2.7.2.11
   ATP + L-glutamate => ADP + L-gamma-glutamyl phosphate  (cytoplasm)
   Genes: PRO1

14. glutamate-5-semialdehyde dehydrogenase, EC 1.2.1.41
   H+ + L-gamma-glutamyl phosphate + NADPH => L-glutamic 5-semialdehyde + NADP(+) + phosphate  (cytoplasm)
   Genes: PRO2

15. L-glutamate 5-semialdehyde dehydratase
   L-glutamic 5-semialdehyde <=> 1-pyrroline-5-carboxylate + H+ + H2O  (cytoplasm)

16. pyrroline-5-carboxylate reductase, EC 1.5.1.2
   1-pyrroline-5-carboxylate + 2 H+ + NADPH => L-proline + NADP(+)  (cytoplasm)
   Genes: PRO3

17. L-erythro-4-hydroxyglutamate:2-oxoglutarate aminotransferase, EC 2.6.1.1
   2-oxoglutarate + erythro-4-hydroxy-L-glutamic acid => 4-hydroxy-2-oxoglutarate + L-glutamate  (peroxisome)
   Genes: AAT2

18. ornithine decarboxylase, EC 4.1.1.17
   H+ + ornithine => carbon dioxide + putrescine  (cytoplasm)
   Genes: SPE1

19. ornithine transaminase, EC 2.6.1.13
   2-oxoglutarate + ornithine => L-glutamate + L-glutamic 5-semialdehyde  (cytoplasm)
   Genes: CAR2

20. L-1-pyrroline-3-hydroxy-5-carboxylate spontaneous conversion to L-4-hydroxyglutamate semialdehyde
   1-pyrroline-3-hydroxy-5-carboxylic acid + H+ + H2O => L-4-hydroxyglutamic semialdehyde  (mitochondrion)

21. R07420
   N-phosphocreatine => phosphate + creatinine  (cytoplasm)
   Note: added after the Biolog update (PR #149); seed:rxn05129;N-phosphocreatine_P Source

22. ATP:L-arginine Nomega-phosphotransferase, EC 2.7.3.3
   ADP + H+ + N(omega)-phospho-L-arginine <=> ATP + L-arginine  (cytoplasm)
   Note: added after the Biolog update (PR #149); rhea:22940;N(omega)-phospho-L-arginine_P Source

Genes: SPE2, ALD4, DYS1, PRO1, PRO2, PUT2, AAT2, AAT1, SPE1, CAR2, FMS1, PRO3, SPE3, SPE4, PAA1

Subsystem: Arginine and proline metabolism